D-sorbitol degradation I in an organism or community that the file does not name
Subsystem of filtered-Reactions.tbl (DriesClose/Validation-PaRMMoSaHN), a genome-scale metabolic model of an organism or community that the file does not name. It holds 5 reactions and 3 genes.

1. D-Glucitol:NAD+ 2-oxidoreductase (rxn00634_c0), EC 1.1.1.14
   NAD + Sorbitol <=> H+ + NADH + D-Fructose  (cytosol)
   Genes: EABAIN_05230

2. ATP:D-fructose 6-phosphotransferase (rxn00547_c0), EC 2.7.1.4
   ATP + D-Fructose => H+ + ADP + D-fructose-6-phosphate  (cytosol)
   Genes: EABAIN_03525 or EABAIN_07665

3. ATP:D-fructose 6-phosphotransferase (rxn15081_c0), EC 2.7.1.4
   ATP + D-Fructose => H+ + ADP + 6-O-phosphonato-beta-D-fructofuranose  (cytosol)
   Genes: EABAIN_03525 or EABAIN_07665

4. L-iditol:NAD+ 2-oxidoreductase (rxn04943_c0), EC 1.1.1.14
   NAD + L-Iditol <=> H+ + NADH + L-Sorbose  (cytosol)
   Genes: EABAIN_05230

5. ATP:D-fructose 6-phosphotransferase (rxn15435_c0), EC 2.7.1.4
   ATP + FRUCTOSE => H+ + ADP + 6-O-phosphonato-beta-D-fructofuranose  (cytosol)
   Genes: EABAIN_03525 or EABAIN_07665